Organism: Homo sapiens
Category: Metabolite Pathway / Metabolic

## Description
A triglyceride (TG, triacylglycerol, TAG, or triacylglyceride) is an ester derived from glycerol and three fatty acids. Triglycerides are the main constituents of body fat in humans and other animals, as well as vegetable fat. They are also present in the blood to enable the bidirectional transference of adipose fat and blood glucose from the liver, and are a major component of human skin oils. (Wikipedia) De novo biosynthesis of triglycerides is also known as the phosphatidic acid pathway, and it is mainly associated with the liver and adipose tissue. All membrane-localized enzymes are coloured dark green in the image. First, dihydroxyacetone phosphate (or glycerone phosphate) from glycolysis is used by the cytosolic enzyme glycerol-3-phosphate dehydrogenase [NAD(+)] to synthesize sn-glycerol 3-phosphate. Second, the mitochondrial outer membrane enzyme glycerol-3-phosphate acyltransferase esterifies an acyl-group to the sn-1 position of sn-glycerol 3-phosphate to form 1-acyl-sn-glycerol 3-phosphate (lysophosphatidic acid or LPA). The next three steps are localized to the endoplasmic reticulum membrane. The enzyme 1-acyl-sn-glycerol-3-phosphate acyltransferase converts LPA into phosphatidic acid (1,2-diacyl-sn-glycerol 3-phosphate) by esterifying an acyl-group to the sn-2 position of the glycerol backbone. Next, magnesium-dependent phosphatidate phosphatase catalyzes the conversion of phosphatidic acid into diacylglycerol. Last, the enzyme diacylglycerol O-acyltransferase synthesizes triacylglycerol from diacylglycerol and a fatty acyl-CoA.

## Steps
1. NADH + Dihydroxyacetone phosphate + Hydrogen Ion => NAD + Glycerol 3-phosphate; enzyme: Glycerol-3-phosphate dehydrogenase [NAD(+)], cytoplasmic (GPD1)
2. Palmityl-CoA + Glycerol 3-phosphate => Coenzyme A + LPA(16:0/0:0); enzyme: Glycerol-3-phosphate acyltransferase 1, mitochondrial (GPAM)
3. LPA(16:0/0:0) + Adrenoyl-CoA => Coenzyme A + PA(16:0/22:4(7Z,10Z,13Z,16Z)); enzyme: 1-acyl-sn-glycerol-3-phosphate acyltransferase alpha (AGPAT1)
4. PA(16:0/22:4(7Z,10Z,13Z,16Z)) + Water => DG(16:0/22:4(7Z,10Z,13Z,16Z)/0:0) + Phosphate; enzyme: Phosphatidate phosphatase LPIN1 (LPIN1)
5. DG(16:0/22:4(7Z,10Z,13Z,16Z)/0:0) + Meadoyl-CoA => Coenzyme A + TG(16:0/22:4(7Z,10Z,13Z,16Z)/20:3(5Z,8Z,11Z)); enzyme: Diacylglycerol O-acyltransferase 1 (DGAT1)

## Linked pathways
Glycolysis via Dihydroxyacetone phosphate

## Proteins
Glycerol-3-phosphate acyltransferase 1, mitochondrial (GPAM, Q9HCL2); Glycerol-3-phosphate dehydrogenase [NAD(+)], cytoplasmic (GPD1, P21695); 1-acyl-sn-glycerol-3-phosphate acyltransferase alpha (AGPAT1, Q99943); Diacylglycerol O-acyltransferase 1 (DGAT1, O75907); Phosphatidate phosphatase LPIN1 (LPIN1, Q14693)

## Metabolites
Adrenoyl-CoA; Coenzyme A; DG(16:0/22:4(7Z,10Z,13Z,16Z)/0:0); Dihydroxyacetone phosphate; Glycerol 3-phosphate; Hydrogen Ion; LPA(16:0/0:0); Meadoyl-CoA; NAD; NADH; PA(16:0/22:4(7Z,10Z,13Z,16Z)); Palmityl-CoA; Phosphate; TG(16:0/22:4(7Z,10Z,13Z,16Z)/20:3(5Z,8Z,11Z)); Water

## References
PMID 18238778, PMID 21873652, PMID 16214399, PMID 8944226, PMID 24549054, PMID 7772607, PMID 14702039, PMID 17974005

Pathway: De Novo Triacylglycerol Biosynthesis TG(16:0/22:4(7Z,10Z,13Z,16Z)/20:3(5Z,8Z,11Z)) (SMP0018055, PW018930)